iCN718 strain model 470.3774: GLU transport
Organism: Acinetobacter baumannii strain 470.3774
3 reactions and 6 genes.

1. L-glutamate transport via ABC system, EC 3.6.3.21
   ATP C10H12N5O13P3 [cytosol] + L-Glutamate [extracellular space] + H2O [cytosol] => ADP C10H12N5O10P2 [cytosol] + L-Glutamate [cytosol] + H+ [cytosol] + Phosphate [cytosol]
   Genes: artP [ABAYE2158] and ABAYE2160 and ABAYE2161 and ABAYE2159

2. Intracellular transport
   L-Glutamate [cytosol] => L-Glutamate [endoplasmic reticulum]

3. Na+/glutamate symport
   L-Glutamate [extracellular space] + Sodium [extracellular space] => L-Glutamate [cytosol] + Sodium [cytosol]
   Genes: ABAYE1309 or ABAYE2187

Genes: artP, ABAYE2160, ABAYE2161, ABAYE2159, ABAYE1309, ABAYE2187